Terpenoid backbone biosynthesis in Gardnerella vaginalis
Subsystem of 2702.422 (emmamglass/bacterialvaginosis_interactions), a genome-scale metabolic model of Gardnerella vaginalis. It holds 9 reactions and 6 genes.
The model file names no subsystems; reactions are grouped by the subsystem or pathway that their identifiers have in BiGG, VMH, KEGG or MetaCyc, so a group may be only a fragment of its pathway.
Identifiers like tfr:BR63_04245 are KEGG genes, often of other species, which seem to stand in for this genome's matching genes.

1. (E)-4-hydroxy-3-methylbut-2-en-1-yl diphosphate reductase (rxn26481_c), EC 1.17.1.2
   1-Hydroxy-2-methyl-2-butenyl 4-diphosphate + NADH + H+ => H2O + NAD + DMAPP  (cytosol)
   Genes: tfr:BR63_04245

2. Isopentenylpyrophosphate Isomerase (rxn19936_c), EC 5.3.3.2
   Isopentenyldiphosphate <=> DMAPP  (cytosol)
   Genes: gvg:HMPREF0421_21151

3. (2E,6E)-farnesyl diphosphate synthetase (rxn38135_c), EC 2.5.1.1
   Isopentenyldiphosphate + DMAPP => PPi + H+ + Geranyldiphosphate  (cytosol)
   Genes: gvg:HMPREF0421_20604

4. (2E,6E)-farnesyl diphosphate synthase (rxn38104_c), EC 2.5.1.10
   Geranyldiphosphate + Isopentenyldiphosphate => Farnesyldiphosphate + PPi + H+  (cytosol)
   Genes: gvg:HMPREF0421_20604

5. Trans,Trans-Farnesyl-Diphosphate:Isopentenyl-Diphosphate Farnesyltranstransferase (rxn38099_c), EC 2.5.1.29
   Isopentenyldiphosphate + Farnesyldiphosphate => Geranylgeranyl diphosphate + PPi + H+  (cytosol)
   Genes: gvg:HMPREF0421_20604

6. (E)-4-hydroxy-3-methylbut-2-en-1-yl diphosphate reductase (rxn19956_c), EC 1.17.1.2
   NADPH + H+ + 1-Hydroxy-2-methyl-2-butenyl 4-diphosphate => H2O + NADP + Isopentenyldiphosphate  (cytosol)
   Genes: tfr:BR63_04245

7. Di-Trans,Poly-Cis-Decaprenyl-Diphosphate:Isopentenyl-Diphosphate (rxn32376_c), EC 2.5.1.31
   trans,trans,cis-Geranylgeranyl diphosphate + 7 Isopentenyldiphosphate => Bactoprenyl diphosphate + 7 PPi + 7 H+  (cytosol)
   Genes: gvg:HMPREF0421_20508

8. Hydroxymethylglutaryl-Coa Reductase (rxn37685_c), EC 1.1.1.88
   Mevalonic acid + 2 NAD + CoA <=> 2 NADH + 2 H+ + HMG-CoA  (cytosol)
   Genes: gvg:HMPREF0421_21108

9. Atp:(R)-5-Diphosphomevalonate Carboxy-Lyase (Adding Atp; Isopentenyl-Diphosphate-Forming) (rxn00829_c), EC 4.1.1.33
   5-diphosphomevalonate + ATP => Isopentenyldiphosphate + ADP + Phosphate + CO2  (cytosol)
   Genes: gvg:HMPREF0421_21152